One subsystem of Lactobacillus plantarum strain RI-505 (Tjmoutinho/Lactobacillus), a genome-scale metabolic model of Lactiplantibacillus plantarum: 7 reactions and 8 genes.
The model file names no subsystems; reactions are grouped by the subsystem or pathway that their identifiers have in BiGG, VMH, KEGG or MetaCyc, so a group may be only a fragment of its pathway.

1. L-Tyrosine:2-oxoglutarate aminotransferase, EC 2.6.1.1, 2.6.1.5, 2.6.1.57
   2-Oxoglutarate + L-Tyrosine ⇌ L-Glutamate + p-hydroxyphenylpyruvate  (cytosol)
   Genes: (1590_._381_._peg_._1038 or 1590_._381_._peg_._1282 or 1590_._381_._peg_._1283 or 1590_._381_._peg_._132 or 1590_._381_._peg_._2155 or 1590_._381_._peg_._2967 or 1590_._381_._peg_._2969) or 1590_._381_._peg_._231

2. rxn03397_c, EC 2.1.1.201
   S-Adenosyl-L-methionine + 2-Octaprenyl-6-methoxy-1,4-benzoquinone → S-Adenosyl-homocysteine + H+ + 2-Octaprenyl-3-methyl-6-methoxy-1,4-benzoquinone  (cytosol)

3. 2-Octaprenyl-3-methyl-6-methoxy-1,4-benzoquinone ,NADPH2:oxygen oxidoreductase, EC 1.14.13.-
   NADPH + O2 + H+ + 2-Octaprenyl-3-methyl-6-methoxy-1,4-benzoquinone → H2O + NADP + 2-Octaprenyl-3-methyl-5-hydroxy-6-methoxy-1,4-benzoquinone  (cytosol)

4. 3-demethylubiquinone-9 3-o-methyltransferase, EC 2.1.1.64
   S-Adenosyl-L-methionine + 2-Octaprenyl-3-methyl-5-hydroxy-6-methoxy-1,4-benzoquinone → S-Adenosyl-homocysteine + H+ + Ubiquinone-8  (cytosol)

5. S-adenosyl-L-methionine:3-(all-trans-octaprenyl)benzene-1,2-diol 2-O-methyltransferase, EC 2.1.1.222
   S-Adenosyl-L-methionine + 2-Octaprenyl-6-hydroxyphenol → S-Adenosyl-homocysteine + H+ + 2-Octaprenyl-6-methoxyphenol  (cytosol)

6. all-trans-octaprenyl-diphosphate:4-hydroxybenzoate 3-octaprenyltransferase, EC 2.5.1.-, 2.5.1.39
   4-Hydroxybenzoate + Farnesylfarnesylgeraniol → PPi + H+ + 3-Octaprenyl-4-hydroxybenzoate  (cytosol)

7. 3-octaprenyl-4-hydroxybenzoate carboxy-lyase, EC 4.1.1.-
   H+ + 3-Octaprenyl-4-hydroxybenzoate → CO2 + 2-Octaprenylphenol  (cytosol)

Genes: 1590_._381_._peg_._1038, 1590_._381_._peg_._1282, 1590_._381_._peg_._1283, 1590_._381_._peg_._132, 1590_._381_._peg_._2155, 1590_._381_._peg_._2967, 1590_._381_._peg_._2969, 1590_._381_._peg_._231

Subsystem: Ubiquinone and other terpenoid-quinone biosynthesis